Organism: Mus musculus
Category: Metabolic
Propagated by homology from PW017146

Summary:
A triglyceride (TG, triacylglycerol, TAG, or triacylglyceride) is an ester derived from glycerol and three fatty acids. Triglycerides are the main constituents of body fat in humans and other animals, as well as vegetable fat. They are also present in the blood to enable the bidirectional transference of adipose fat and blood glucose from the liver, and are a major component of human skin oils (Wikipedia). De novo biosynthesis of triglycerides is also known as the phosphatidic acid pathway, and it is mainly associated with the liver and adipose tissue. All membrane-localized enzymes are coloured dark green in the image. First, dihydroxyacetone phosphate (or glycerone phosphate) from glycolysis is used by the cytosolic enzyme glycerol-3-phosphate dehydrogenase [NAD(+)] to synthesize sn-glycerol 3-phosphate. Second, the mitochondrial outer membrane enzyme glycerol-3-phosphate acyltransferase esterifies an acyl-group to the sn-1 position of sn-glycerol 3-phosphate to form 1-acyl-sn-glycerol 3-phosphate (lysophosphatidic acid or LPA). The next three steps are localized to the endoplasmic reticulum membrane. The enzyme 1-acyl-sn-glycerol-3-phosphate acyltransferase converts LPA into phosphatidic acid (1,2-diacyl-sn-glycerol 3-phosphate) by esterifying an acyl-group to the sn-2 position of the glycerol backbone. Next, magnesium-dependent phosphatidate phosphatase catalyzes the conversion of phosphatidic acid into diacylglycerol. Last, the enzyme diacylglycerol O-acyltransferase synthesizes triacylglycerol from diacylglycerol and a fatty acyl-CoA.

Proteins:
Diacylglycerol O-acyltransferase 1 (Dgat1, Q9Z2A7); Glycerol-3-phosphate acyltransferase 1, mitochondrial (Gpam, Q61586); Phosphatidate phosphatase LPIN1 (Lpin1, Q91ZP3); 1-acyl-sn-glycerol-3-phosphate acyltransferase beta (Agpat2, Q8K3K7); Glycerol-3-phosphate dehydrogenase [NAD(+)], cytoplasmic (Gpd1, P13707)

Metabolites:
Coenzyme A; DG(14:0/16:0/0:0); Dihydroxyacetone phosphate; Eicosatetraenoyl-CoA; Glycerol 3-phosphate; Hydrogen Ion; LPA(14:0/0:0); NAD; NADH; PA(14:0/16:0); Palmityl-CoA; Phosphate; TG(14:0/16:0/20:4(8Z,11Z,14Z,17Z)); Tetradecanoyl-CoA; Water

Reactions and transport:
1. NADH + Dihydroxyacetone phosphate + Hydrogen Ion => NAD + Glycerol 3-phosphate; catalyst: Glycerol-3-phosphate dehydrogenase [NAD(+)], cytoplasmic (Gpd1)
2. Tetradecanoyl-CoA + Glycerol 3-phosphate => Coenzyme A + LPA(14:0/0:0); catalyst: Glycerol-3-phosphate acyltransferase 1, mitochondrial (Gpam)
3. Transport: LPA(14:0/0:0) [Mitochondrial Outer Membrane] => LPA(14:0/0:0) [Endoplasmic Reticulum Membrane]
4. Palmityl-CoA + LPA(14:0/0:0) => Coenzyme A + PA(14:0/16:0); catalyst: 1-acyl-sn-glycerol-3-phosphate acyltransferase beta (Agpat2)
5. Water + PA(14:0/16:0) => DG(14:0/16:0/0:0) + Phosphate; catalyst: Phosphatidate phosphatase LPIN1 (Lpin1)
6. DG(14:0/16:0/0:0) + Eicosatetraenoyl-CoA => Coenzyme A + TG(14:0/16:0/20:4(8Z,11Z,14Z,17Z)); catalyst: Diacylglycerol O-acyltransferase 1 (Dgat1)

Linked pathways:
Glycolysis via Dihydroxyacetone phosphate

References:
PMID 8944226

Pathway: De Novo Triacylglycerol Biosynthesis TG(14:0/16:0/20:4(8Z,11Z,14Z,17Z)) (SMP0063999, PW065009)